genome2 (anttonalberdi/metadeep): mixed acid fermentation
Organism: an organism or community that the file does not name
3 reactions and 3 genes.
The model file names no subsystems; reactions are grouped by the subsystem or pathway that their identifiers have in BiGG, VMH, KEGG or MetaCyc, so a group may be only a fragment of its pathway.

- D-threo-isocitrate + NADP+ <=> 2-oxoglutarate + CO2 + NADPH in the cytosol. isocitrate dehydrogenase, encoded by NODE_356_length_60079_cov_43.987622_13.
- (S)-malate <=> fumarate + H2O in the cytosol. fumarase C, encoded by (NODE_1271_length_27083_cov_57.809050_3) or (NODE_1271_length_27083_cov_57.809050_2).
- (S)-malate + NAD+ <=> oxaloacetate + NADH + H+ in the cytosol. (S)-malate:NAD+ oxidoreductase, no gene assigned.

Genes: NODE_356_length_60079_cov_43.987622_13, NODE_1271_length_27083_cov_57.809050_3, NODE_1271_length_27083_cov_57.809050_2